163 (emmaatlls/git_repository_emma): Tryptophan metabolism
Organism: an organism or community that the file does not name
3 reactions and 4 genes.
The model file names no subsystems; reactions are grouped by the subsystem or pathway that their identifiers have in BiGG, VMH, KEGG or MetaCyc, so a group may be only a fragment of its pathway.

1. L-Tryptophan decarboxy-lyase (LTDCL), EC 4.1.1.28
   H+ + L-Tryptophan → CO2 + Tryptamine cytosol  (cytosol)
   Rhea 30339, 30340; KEGG R00685; MetaNetX MNXR101250

2. Tryptamine:oxygen oxidoreductase(deaminating)(flavin-containing) (TRYPTAOX), EC 1.4.3.21, 1.4.3.22, 1.4.3.4, 1.4.3.5, 1.4.3.6, 1.5.3.17
   H2O + O2 + Tryptamine cytosol → Hydrogen peroxide + Indole 3 acetaldehyde + Ammonium  (cytosol)
   Genes: PLDIME_02582 or PLDIME_03219
   KEGG R02173; MetaNetX MNXR104952

3. Aldehyde dehydrogenase (indole-3-acetaldehyde, NAD) (ALDD20x), EC 1.2.1.3
   H2O + Indole 3 acetaldehyde + NAD+ → 2 H+ + Indole 3 acetate + NADH  (cytosol)
   Genes: PLDIME_01284 or PLDIME_02919
   Rhea 30867, 30868; KEGG R02678; MetaNetX MNXR95744

Genes: PLDIME_01284, PLDIME_02919, PLDIME_02582, PLDIME_03219